AGORA2 Enterococcus faecalis ERV63: CoA synthesis
Organism: Enterococcus faecalis ERV63
12 reactions and 15 genes.

1. acyl-carrier protein synthase (ACPS1), EC 2.7.8.7
   apoprotein + CoA => acyl carrier protein + H+ + adenosine 3,5-bismonophosphate(4-)  (cytosol)
   Genes: HMPREF1336_RS11215 or (HMPREF1336_RS19180 or WP_002383423.1)
   MetaNetX MNXR81542

2. ATP:Pantothenate 4-Phosphotransferase (r0578), EC 2.7.1.33
   ATP + pantetheine <=> ADP + H+ + Pantetheine 4-phosphate  (cytosol)
   Genes: 1134793.3.2452_7.peg
   MetaNetX MNXR5843

3. Phosphopantetheine Adenylyltransferase (Ec 2.7.7.3) (PTPAT)
   ATP + H+ + Pantetheine 4-phosphate => Dephospho-CoA + Diphosphate  (cytosol)
   Genes: 1134793.3.577_15.peg
   MetaNetX MNXR4514

4. Dephospho Coenzyme A Kinase (DPCOAK), EC 2.7.1.24
   ATP + Dephospho-CoA => ADP + CoA + H+  (cytosol)
   Genes: 1134793.3.1391_12.peg
   Rhea 18248; KEGG R00130; MetaNetX MNXR97762

5. 2 dehydropantoate formaldehyde lyase 3 methyl 2 oxobutanoate forming (2DHPL)
   2-Dehydropantoate <=> 3-methyl-2-oxobutanoate + formaldehyde  (cytosol)
   Genes: HMPREF1336_RS07565
   MetaNetX MNXR7147

6. 3-methyl-2-oxobutanoate hydroxymethyltransferase (MOHMT), EC 2.1.2.11
   3-methyl-2-oxobutanoate + H2O + 5,10-Methylenetetrahydrofolate => 2-Dehydropantoate + 5,6,7,8-Tetrahydrofolate  (cytosol)
   Genes: 1134793.3.1324.peg
   MetaNetX MNXR3626

7. 2-dehydropantoate 2-reductase (DPR), EC 1.1.1.169
   2-Dehydropantoate + H+ + NADPH => NADP+ + (R)-Pantoate  (cytosol)
   Genes: 1134793.3.584.peg or 1134793.3.820.peg

8. pantothenate synthase (PANTS), EC 6.3.2.1
   beta-alanine + ATP + (R)-Pantoate => AMP + H+ + (R)-Pantothenate + Diphosphate  (cytosol)
   Genes: 1134793.3.1325.peg or 1134793.3.1326.peg
   MetaNetX MNXR4088

9. Pantothenate Kinase (PNTK), EC 2.7.1.33
   ATP + (R)-Pantothenate => D-4-Phosphopantothenate + ADP + H+  (cytosol)
   Genes: 1134793.3.2452_7.peg
   Rhea 16376; KEGG R03018; MetaNetX MNXR103050

10. Phosphopantothenate-Cysteine Ligase (PPNCL3), EC 6.3.2.-, 6.3.2.5
   D-4-Phosphopantothenate + ATP + L-cysteine => N-((R)-4-Phosphopantothenoyl)-L-cysteine + AMP + H+ + Diphosphate  (cytosol)
   Genes: HMPREF1336_RS18275
   Rhea 25159; KEGG R04230; MetaNetX MNXR103120

11. Phosphopantothenoylcysteine Decarboxylase (PPCDC), EC 4.1.1.36
   N-((R)-4-Phosphopantothenoyl)-L-cysteine + H+ => CO2 + Pantetheine 4-phosphate  (cytosol)
   Genes: 1134793.3.2770.peg
   Rhea 16796; KEGG R03269; MetaNetX MNXR103098

12. (R)-4-Phosphopantothenate:L-Cysteine Ligase Ec:6.3.2.5 (r0671)
   D-4-Phosphopantothenate + CTP + L-cysteine => N-((R)-4-Phosphopantothenoyl)-L-cysteine + CMP + H+ + Diphosphate  (cytosol)
   Genes: 1134793.3.2771.peg
   MetaNetX MNXR4400